Cardiolipin Biosynthesis CL(10:0/a-13:0/18:0/25:0) (SMP0179261)

Organism: Homo sapiens
Category: Metabolite Pathway / Metabolic

Summary
Cardiolipin (CL) is an important component of the inner mitochondrial membrane where it constitutes about 20% of the total lipid composition. It is essential for the optimal function of numerous enzymes that are involved in mitochondrial energy metabolism (Wikipedia). Cardiolipin biosynthesis occurs mainly in the mitochondria, but there also exists an alternative synthesis route for CDP-diacylglycerol that takes place in the endoplasmic reticulum. This second route may supplement this pathway. All membrane-localized enzymes are coloured dark green in the image. First, dihydroxyacetone phosphate (or glycerone phosphate) from glycolysis is used by the cytosolic enzyme glycerol-3-phosphate dehydrogenase [NAD(+)] to synthesize sn-glycerol 3-phosphate. Second, the mitochondrial outer membrane enzyme glycerol-3-phosphate acyltransferase esterifies an acyl-group to the sn-1 position of sn-glycerol 3-phosphate to form 1-acyl-sn-glycerol 3-phosphate (lysophosphatidic acid or LPA). Third, the enzyme 1-acyl-sn-glycerol-3-phosphate acyltransferase converts LPA into phosphatidic acid (PA or 1,2-diacyl-sn-glycerol 3-phosphate) by esterifying an acyl-group to the sn-2 position of the glycerol backbone. PA is then transferred to the inner mitochondrial membrane to continue cardiolipin synthesis. Fourth, magnesium-dependent phosphatidate cytidylyltransferase catalyzes the conversion of PA into CDP-diacylglycerol. Fifth, CDP-diacylglycerol--glycerol-3-phosphate 3-phosphatidyltransferase synthesizes phosphatidylglycerophosphate (PGP). Sixth, phosphatidylglycerophosphatase and protein-tyrosine phosphatase dephosphorylates PGP to form phosphatidylglycerol (PG). Last, cardiolipin synthase catalyzes the synthesis of cardiolipin by transferring a phosphatidyl group from a second CDP-diacylglycerol to PG. It requires a divalent metal cation cofactor.

Proteins
Glycerol-3-phosphate dehydrogenase [NAD(+)], cytoplasmic (GPD1, P21695); 1-Acyl-sn-glycerol-3-phosphate acyltransferase epsilon (AGPAT5, Q9NUQ2); Phosphatidate cytidylyltransferase 2 (CDS2, O95674); CDP-diacylglycerol--glycerol-3-phosphate 3-phosphatidyltransferase, mitochondrial (PGS1, Q32NB8); Phosphatidylglycerophosphatase and protein-tyrosine phosphatase 1 (PTPMT1, Q8WUK0); Cardiolipin synthase (CRLS1, Q9UJA2); Glycerol-3-phosphate acyltransferase

Genes in the diagram
GPAM

Metabolites
Anteisotridecanoyl-CoA; CDP-DG(18:0/25:0); Coenzyme A; Cytidine monophosphate; Cytidine triphosphate; Decanoyl-CoA; Dihydroxyacetone phosphate; Glycerol 3-phosphate; Hydrogen Ion; LysoPA(10:0/0:0); NAD; NADH; PA(10:0/a-13:0); PG(16:0/16:0); Phosphate; Pyrophosphate; Water

Reactions among these elements
1. Dihydroxyacetone phosphate + NADH => Glycerol 3-phosphate + NAD; enzyme: Glycerol-3-phosphate dehydrogenase [NAD(+)], cytoplasmic (GPD1)
2. Decanoyl-CoA + Glycerol 3-phosphate => Coenzyme A + LysoPA(10:0/0:0); enzyme: Glycerol-3-phosphate acyltransferase (GPAM), glycerol-3-phosphate acyltransferase
3. LysoPA(10:0/0:0) + Anteisotridecanoyl-CoA => Coenzyme A + PA(10:0/a-13:0); enzyme: 1-Acyl-sn-glycerol-3-phosphate acyltransferase epsilon

References
PMID 16678169, PMID 21173190, PMID 22409430, PMID 18238778, PMID 16460752, PMID 24549054, PMID 7772607, PMID 14702039, PMID 17974005